A KEGG organism pathway
Organism: Francisella tularensis subsp. tularensis SCHU S4 NR-28534 (Prokaryotes > Bacteria > other Gammaproteobacteria > Francisella) (part 3 of 5)
Derived from the reference map by orthology, which does not show that the pathway is active here.

[Reaction sequence 35]
Step 9: From the product of step 7: 6-(Hydroxymethyl)-7,8-dihydropterin <=> Dihydropteroate. 6-(Hydroxymethyl)-7,8-dihydropterin + 4-Aminobenzoate <=> Dihydropteroate + H2O (R03066, EC 2.5.1.15). Catalysed by 2-amino-4-hydroxy-6-hydroxymethyldihydropteridine diphosphokinase / dihydropteroate synthase: folK.
Step 10: From the product of step 8: 6-Hydroxymethyl-7,8-dihydropterin diphosphate <=> Dihydropteroate. 6-Hydroxymethyl-7,8-dihydropterin diphosphate + 4-Aminobenzoate <=> Diphosphate + Dihydropteroate (R03067, EC 2.5.1.15). Catalysed by 2-amino-4-hydroxy-6-hydroxymethyldihydropteridine diphosphokinase / dihydropteroate synthase: folK.
Step 11: Dihydropteroate <=> Dihydrofolate. ATP + Dihydropteroate + L-Glutamate <=> ADP + Orthophosphate + Dihydrofolate (R02237, EC 6.3.2.12, 6.3.2.17). Catalysed by dihydrofolate synthase / folylpolyglutamate synthase: folC (RO31_0403).
Step 12: Dihydrofolate <=> Tetrahydrofolate. Tetrahydrofolate + NAD+ <=> Dihydrofolate + NADH + H+ (R00936, EC 1.5.1.3). Catalysed by dihydrofolate reductase: dfrA (RO31_0352). Alternatively: Tetrahydrofolate + NADP+ <=> Dihydrofolate + NADPH + H+ (R00939, EC 1.5.1.3). Catalysed by dihydrofolate reductase: dfrA.

[Reaction sequence 36 (genes listed for only part of it)]
Step 1: UDP-N-acetyl-alpha-D-glucosamine <=> UDP-3-O-(3-hydroxytetradecanoyl)-N-acetylglucosamine. (3R)-3-Hydroxytetradecanoyl-[acyl-carrier protein] + UDP-N-acetyl-alpha-D-glucosamine <=> Acyl-carrier protein + UDP-3-O-(3-hydroxytetradecanoyl)-N-acetylglucosamine (R04567, EC 2.3.1.129). Catalysed by UDP-N-acetylglucosamine acyltransferase: lpxA (RO31_1844).
Step 2: UDP-3-O-(3-hydroxytetradecanoyl)-N-acetylglucosamine <=> UDP-3-O-(3-hydroxytetradecanoyl)-D-glucosamine. UDP-3-O-(3-hydroxytetradecanoyl)-N-acetylglucosamine + H2O <=> UDP-3-O-(3-hydroxytetradecanoyl)-D-glucosamine + Acetate (R04587, EC 3.5.1.108). Catalysed by UDP-3-O-[3-hydroxymyristoyl] N-acetylglucosamine deacetylase: lpxC (RO31_0216).
Step 3: UDP-3-O-(3-hydroxytetradecanoyl)-D-glucosamine <=> UDP-2,3-bis(3-hydroxytetradecanoyl)glucosamine. UDP-3-O-(3-hydroxytetradecanoyl)-D-glucosamine + (3R)-3-Hydroxytetradecanoyl-[acyl-carrier protein] <=> UDP-2,3-bis(3-hydroxytetradecanoyl)glucosamine + Acyl-carrier protein (R04550, EC 2.3.1.191). Catalysed by UDP-3-O-[3-hydroxymyristoyl] glucosamine N-acyltransferase: RO31_0324, RO31_1846.
Step 4: UDP-2,3-bis(3-hydroxytetradecanoyl)glucosamine <=> Lipid X. UDP-2,3-bis(3-hydroxytetradecanoyl)glucosamine + H2O <=> UMP + Lipid X (R04549, EC 3.6.1.54). Catalysed by UDP-2,3-diacylglucosamine hydrolase: lpxH (RO31_0491).
Step 5: UDP-2,3-bis(3-hydroxytetradecanoyl)glucosamine + Lipid X <=> Lipid A disaccharide. UDP-2,3-bis(3-hydroxytetradecanoyl)glucosamine + Lipid X <=> UDP + Lipid A disaccharide (R04606, EC 2.4.1.182). Catalysed by lipid-A-disaccharide synthase: lpxB (RO31_1843).
Step 6: Lipid A disaccharide <=> 2,3,2'3'-Tetrakis(3-hydroxytetradecanoyl)-D-glucosaminyl-1,6-beta-D-glucosamine 1,4'-bisphosphate. ATP + Lipid A disaccharide <=> ADP + 2,3,2'3'-Tetrakis(3-hydroxytetradecanoyl)-D-glucosaminyl-1,6-beta-D-glucosamine 1,4'-bisphosphate (R04657, EC 2.7.1.130). Catalysed by tetraacyldisaccharide 4'-kinase: lpxK (RO31_0123).
Step 7: 2,3,2'3'-Tetrakis(3-hydroxytetradecanoyl)-D-glucosaminyl-1,6-beta-D-glucosamine 1,4'-bisphosphate <=> 3-Deoxy-D-manno-octulosonyl-lipid IV(A). 2,3,2'3'-Tetrakis(3-hydroxytetradecanoyl)-D-glucosaminyl-1,6-beta-D-glucosamine 1,4'-bisphosphate + CMP-3-deoxy-D-manno-octulosonate <=> 3-Deoxy-D-manno-octulosonyl-lipid IV(A) + CMP (R04658, EC 2.4.99.12). Catalysed by 3-deoxy-D-manno-octulosonic-acid transferase: RO31_1835.
Step 8: 3-Deoxy-D-manno-octulosonyl-lipid IV(A) <=> KDO2-lipid IVA. 3-Deoxy-D-manno-octulosonyl-lipid IV(A) + CMP-3-deoxy-D-manno-octulosonate <=> KDO2-lipid IVA + CMP (R05074, EC 2.4.99.13). Catalysed by 3-deoxy-D-manno-octulosonic-acid transferase: RO31_1835.
Step 9: KDO2-lipid IVA <=> Lauroyl-KDO2-lipid IV(A). Dodecanoyl-[acyl-carrier protein] + KDO2-lipid IVA <=> Lauroyl-KDO2-lipid IV(A) + Acyl-carrier protein (R05146, EC 2.3.1.241). Catalysed by Kdo2-lipid IVA lauroyltransferase/acyltransferase: RO31_0266, RO31_0267.
Step 10: Lauroyl-KDO2-lipid IV(A) <=> KDO2-lipid A. Reaction R05075. No gene is listed for this step.

[Reaction sequence 37 (genes listed for only part of it)]
Step 1: alpha-D-Glucose <=> alpha-D-Glucose 6-phosphate. Reaction R01786 (glk, RO31_0804, RO31_1071), as in step 1 of reaction sequence 27.
Step 2: alpha-D-Glucose 6-phosphate <=> D-Fructose 6-phosphate (R13199, EC 5.3.1.9). Catalysed by glucose-6-phosphate isomerase: pgi (RO31_1537).
Step 3: D-Fructose 6-phosphate <=> D-Fructose 1,6-bisphosphate. Reaction R00756 or R05805. No gene is listed for this step.
Step 4: D-Fructose 1,6-bisphosphate <=> Glycerone phosphate + D-Glyceraldehyde 3-phosphate. Reaction R01068 (fba), as in step 7 of reaction sequence 7.
Step 5: Glycerone phosphate <=> D-Glyceraldehyde 3-phosphate. Reaction R01015 (tpiA), as in step 6 of reaction sequence 7.
Step 6: D-Glyceraldehyde 3-phosphate <=> 3-Phospho-D-glyceroyl phosphate. Reaction R01061 (gap), as in step 5 of reaction sequence 7.
Step 7: 3-Phospho-D-glyceroyl phosphate <=> 3-Phospho-D-glycerate. Reaction R01512 (pgk), as in step 4 of reaction sequence 7.
Step 8: 3-Phospho-D-glycerate <=> 2-Phospho-D-glycerate. Reaction R01518 (gpmI), as in step 3 of reaction sequence 7.
Step 9: 2-Phospho-D-glycerate <=> Phosphoenolpyruvate. Reaction R00658 (eno), as in step 2 of reaction sequence 7.
Step 10: Phosphoenolpyruvate <=> Pyruvate. ATP + Pyruvate <=> ADP + Phosphoenolpyruvate (R00200, EC 2.7.1.40). Catalysed by pyruvate kinase: pyk (RO31_1599).

[Reaction sequence 38 (genes listed for only part of it)]
Step 1: L-Glutamate <=> L-Glutamyl-tRNA(Glu). tRNA(Glu) + L-Glutamate + ATP <=> L-Glutamyl-tRNA(Glu) + Diphosphate + AMP (R05578, EC 6.1.1.17). Catalysed by glutamyl-tRNA synthetase: gltX (RO31_0346).
Step 2: L-Glutamyl-tRNA(Glu) <=> (S)-4-Amino-5-oxopentanoate. L-Glutamyl-tRNA(Glu) + NADPH + H+ <=> (S)-4-Amino-5-oxopentanoate + tRNA(Glu) + NADP+ (R04109, EC 1.2.1.70). Catalysed by glutamyl-tRNA reductase: hemA (RO31_0191).
Step 3: (S)-4-Amino-5-oxopentanoate <=> 5-Aminolevulinate. 5-Aminolevulinate <=> (S)-4-Amino-5-oxopentanoate (R02272, EC 5.4.3.8). Catalysed by glutamate-1-semialdehyde 2,1-aminomutase: hemL (RO31_1065).
Step 4: 5-Aminolevulinate <=> Porphobilinogen. 2 5-Aminolevulinate <=> Porphobilinogen + 2 H2O (R00036, EC 4.2.1.24). Catalysed by porphobilinogen synthase: RO31_0522.
Step 5: Porphobilinogen <=> Hydroxymethylbilane. 4 Porphobilinogen + H2O <=> Hydroxymethylbilane + 4 Ammonia (R00084, EC 2.5.1.61). Catalysed by hydroxymethylbilane synthase: hemC (RO31_0295).
Step 6: Hydroxymethylbilane <=> Uroporphyrinogen III. Hydroxymethylbilane <=> Uroporphyrinogen III + H2O (R03165, EC 4.2.1.75). Catalysed by uroporphyrinogen-III synthase: RO31_1648.
Step 7: Uroporphyrinogen III <=> Coproporphyrinogen III. Uroporphyrinogen III <=> Coproporphyrinogen III + 4 CO2 (R03197, EC 4.1.1.37). Catalysed by uroporphyrinogen decarboxylase: hemE (RO31_0051).
Step 8: Coproporphyrinogen III <=> Protoporphyrinogen IX. Coproporphyrinogen III + Oxygen <=> Protoporphyrinogen IX + 2 CO2 + 2 H2O (R03220, EC 1.3.3.3). Catalysed by coproporphyrinogen III oxidase: RO31_1227.
Step 9: Protoporphyrinogen IX <=> Protoporphyrin. Reaction R03222 or R09489 or R12605. No gene is listed for this step.
Step 10: Protoporphyrin <=> Heme. Protoporphyrin + Fe2+ <=> Heme + 2 H+ (R00310, EC 4.98.1.1). Catalysed by protoporphyrin/coproporphyrin ferrochelatase: hemH (RO31_1319).

[Reaction sequence 39 (genes listed for only part of it)]
Step 1: GTP <=> 2,5-Diamino-6-(5-phospho-D-ribosylamino)pyrimidin-4(3H)-one. GTP + 4 H2O <=> Formate + 2,5-Diamino-6-(5-phospho-D-ribosylamino)pyrimidin-4(3H)-one + 2 Orthophosphate (R00425, EC 3.5.4.25). Catalysed by 3,4-dihydroxy 2-butanone 4-phosphate synthase / GTP cyclohydrolase II: ribB (RO31_1972).
Step 2: 2,5-Diamino-6-(5-phospho-D-ribosylamino)pyrimidin-4(3H)-one <=> 5-Amino-6-(5'-phosphoribosylamino)uracil. 2,5-Diamino-6-(5-phospho-D-ribosylamino)pyrimidin-4(3H)-one + H2O <=> 5-Amino-6-(5'-phosphoribosylamino)uracil + Ammonia (R03459, EC 3.5.4.26). Catalysed by diaminohydroxyphosphoribosylaminopyrimidine deaminase / 5-amino-6-(5-phosphoribosylamino)uracil reductase: ribD (RO31_1970).
Step 3: 5-Amino-6-(5'-phosphoribosylamino)uracil <=> 5-Amino-6-(5'-phospho-D-ribitylamino)uracil. 5-Amino-6-(5'-phospho-D-ribitylamino)uracil + NADP+ <=> 5-Amino-6-(5'-phosphoribosylamino)uracil + NADPH + H+ (R03458, EC 1.1.1.193). Catalysed by diaminohydroxyphosphoribosylaminopyrimidine deaminase / 5-amino-6-(5-phosphoribosylamino)uracil reductase: ribD.
Step 4: 5-Amino-6-(5'-phospho-D-ribitylamino)uracil <=> 5-Amino-6-(1-D-ribitylamino)uracil. Reaction R07280. No gene is listed for this step.
Step 5: New starting compound: D-Ribulose 5-phosphate <=> L-3,4-Dihydroxybutan-2-one 4-phosphate. D-Ribulose 5-phosphate <=> L-3,4-Dihydroxybutan-2-one 4-phosphate + Formate (R07281, EC 4.1.99.12). Catalysed by 3,4-dihydroxy 2-butanone 4-phosphate synthase / GTP cyclohydrolase II: ribB.
Step 6: 5-Amino-6-(1-D-ribitylamino)uracil + L-3,4-Dihydroxybutan-2-one 4-phosphate <=> 6,7-Dimethyl-8-(D-ribityl)lumazine. 5-Amino-6-(1-D-ribitylamino)uracil + L-3,4-Dihydroxybutan-2-one 4-phosphate <=> 6,7-Dimethyl-8-(D-ribityl)lumazine + 2 H2O + Orthophosphate (R04457, EC 2.5.1.78). Catalysed by 6,7-dimethyl-8-ribityllumazine synthase: ribH (RO31_1973).
Step 7: 6,7-Dimethyl-8-(D-ribityl)lumazine <=> Riboflavin. 2 6,7-Dimethyl-8-(D-ribityl)lumazine <=> Riboflavin + 5-Amino-6-(1-D-ribitylamino)uracil (R00066, EC 2.5.1.9). Catalysed by riboflavin synthase: ribE (RO31_1971).
Step 8: Riboflavin <=> FMN. ATP + Riboflavin <=> ADP + FMN (R00549, EC 2.7.1.26). Catalysed by riboflavin kinase / FMN adenylyltransferase: ribF (RO31_1052).
Step 9: FMN <=> FAD. ATP + FMN <=> Diphosphate + FAD (R00161, EC 2.7.7.2). Catalysed by riboflavin kinase / FMN adenylyltransferase: ribF.

[Reaction sequence 40 (genes listed for only part of it)]
Step 1: Chorismate <=> 4-Hydroxybenzoate. 4-Hydroxybenzoate + Pyruvate <=> Chorismate (R01302, EC 4.1.3.40). Catalysed by chorismate lyase: RO31_0989.
Step 2: 4-Hydroxybenzoate + all-trans-Polyprenyl diphosphate <=> 4-Hydroxy-3-polyprenylbenzoate. all-trans-Polyprenyl diphosphate + 4-Hydroxybenzoate <=> 4-Hydroxy-3-polyprenylbenzoate + Diphosphate (R05000, EC 2.5.1.39). Catalysed by 4-hydroxybenzoate polyprenyltransferase: ubiA (RO31_0988).
Step 3: 4-Hydroxy-3-polyprenylbenzoate <=> 2-Polyprenylphenol. Reaction R04985. No gene is listed for this step.
Step 4: 2-Polyprenylphenol <=> 2-Polyprenyl-6-hydroxyphenol. 2-Polyprenylphenol + NADPH + H+ + Oxygen <=> 2-Polyprenyl-6-hydroxyphenol + NADP+ + H2O (R08768, EC 1.14.13.240). Catalysed by 2-polyprenylphenol 6-hydroxylase: RO31_1420.
Step 5: 2-Polyprenyl-6-hydroxyphenol <=> 2-Polyprenyl-6-methoxyphenol. 2-Polyprenyl-6-hydroxyphenol + S-Adenosyl-L-methionine <=> 2-Polyprenyl-6-methoxyphenol + S-Adenosyl-L-homocysteine (R08769, EC 2.1.1.222). Catalysed by 2-polyprenyl-6-hydroxyphenyl methylase / 3-demethylubiquinone-9 3-methyltransferase: ubiG (RO31_1868).
Step 6: 2-Polyprenyl-6-methoxyphenol <=> 2-Methoxy-6-all-trans-polyprenyl-1,4-benzoquinol. 2-Polyprenyl-6-methoxyphenol + Oxygen <=> 2-Methoxy-6-all-trans-polyprenyl-1,4-benzoquinol + H2O (R12658, EC 1.14.13.-). Catalysed by 2-octaprenyl-6-methoxyphenol hydroxylase: RO31_1421.
Step 7: 2-Methoxy-6-all-trans-polyprenyl-1,4-benzoquinol <=> 5-Methoxy-2-methyl-3-(all-trans-polyprenyl)benzene-1,4-diol. S-Adenosyl-L-methionine + 2-Methoxy-6-all-trans-polyprenyl-1,4-benzoquinol <=> S-Adenosyl-L-homocysteine + 5-Methoxy-2-methyl-3-(all-trans-polyprenyl)benzene-1,4-diol (R09737, EC 2.1.1.201). Catalysed by demethylmenaquinone methyltransferase / 2-methoxy-6-polyprenyl-1,4-benzoquinol methylase: ubiE (RO31_1516).
Step 8: 5-Methoxy-2-methyl-3-(all-trans-polyprenyl)benzene-1,4-diol <=> 3-Demethylubiquinol. 5-Methoxy-2-methyl-3-(all-trans-polyprenyl)benzene-1,4-diol + Reduced acceptor + Oxygen <=> 3-Demethylubiquinol + Acceptor + H2O (R12067, EC 1.14.99.60). Catalysed by 3-demethoxyubiquinol 3-hydroxylase: coq7 (RO31_0612).
Step 9: 3-Demethylubiquinol <=> Ubiquinol. S-Adenosyl-L-methionine + 3-Demethylubiquinol <=> S-Adenosyl-L-homocysteine + Ubiquinol (R12657, EC 2.1.1.64). Catalysed by 2-polyprenyl-6-hydroxyphenyl methylase / 3-demethylubiquinone-9 3-methyltransferase: ubiG.

[Reaction sequence 41 (genes listed for only part of it)]
Step 1: D-Glyceraldehyde 3-phosphate + Pyruvate <=> 1-Deoxy-D-xylulose 5-phosphate. Pyruvate + D-Glyceraldehyde 3-phosphate <=> 1-Deoxy-D-xylulose 5-phosphate + CO2 (R05636, EC 2.2.1.7). Catalysed by 1-deoxy-D-xylulose-5-phosphate synthase: dxs (RO31_1175).
Step 2: 1-Deoxy-D-xylulose 5-phosphate <=> 2-C-Methyl-D-erythritol 4-phosphate. 2-C-Methyl-D-erythritol 4-phosphate + NADP+ <=> 1-Deoxy-D-xylulose 5-phosphate + NADPH + H+ (R05688, EC 1.1.1.267). Catalysed by 1-deoxy-D-xylulose-5-phosphate reductoisomerase: dxr (RO31_1849).
Step 3: 2-C-Methyl-D-erythritol 4-phosphate <=> 4-(Cytidine 5'-diphospho)-2-C-methyl-D-erythritol. 2-C-Methyl-D-erythritol 4-phosphate + CTP <=> 4-(Cytidine 5'-diphospho)-2-C-methyl-D-erythritol + Diphosphate (R05633, EC 2.7.7.60). Catalysed by 2-C-methyl-D-erythritol 4-phosphate cytidylyltransferase: RO31_0810.
Step 4: 4-(Cytidine 5'-diphospho)-2-C-methyl-D-erythritol <=> 2-Phospho-4-(cytidine 5'-diphospho)-2-C-methyl-D-erythritol. 4-(Cytidine 5'-diphospho)-2-C-methyl-D-erythritol + ATP <=> 2-Phospho-4-(cytidine 5'-diphospho)-2-C-methyl-D-erythritol + ADP (R05634, EC 2.7.1.148). Catalysed by 4-diphosphocytidyl-2-C-methyl-D-erythritol kinase: ispE (RO31_0307).
Step 5: 2-Phospho-4-(cytidine 5'-diphospho)-2-C-methyl-D-erythritol <=> 2-C-Methyl-D-erythritol 2,4-cyclodiphosphate. 2-Phospho-4-(cytidine 5'-diphospho)-2-C-methyl-D-erythritol <=> 2-C-Methyl-D-erythritol 2,4-cyclodiphosphate + CMP (R05637, EC 4.6.1.12). Catalysed by 2-C-methyl-D-erythritol 2,4-cyclodiphosphate synthase: ispF (RO31_1308).
Step 6: 2-C-Methyl-D-erythritol 2,4-cyclodiphosphate <=> 1-Hydroxy-2-methyl-2-butenyl 4-diphosphate. 2-C-Methyl-D-erythritol 2,4-cyclodiphosphate + 2 Reduced ferredoxin <=> 1-Hydroxy-2-methyl-2-butenyl 4-diphosphate + H2O + 2 Oxidized ferredoxin (R08689, EC 1.17.7.1). Catalysed by (E)-4-hydroxy-3-methylbut-2-enyl-diphosphate synthase: ispG (RO31_0695). Alternatively: 1-Hydroxy-2-methyl-2-butenyl 4-diphosphate + H2O + Oxidized flavodoxin <=> 2-C-Methyl-D-erythritol 2,4-cyclodiphosphate + Reduced flavodoxin (R10859, EC 1.17.7.3). Catalysed by (E)-4-hydroxy-3-methylbut-2-enyl-diphosphate synthase: ispG.
Step 7: 1-Hydroxy-2-methyl-2-butenyl 4-diphosphate <=> Isopentenyl diphosphate. 1-Hydroxy-2-methyl-2-butenyl 4-diphosphate + 2 Reduced ferredoxin + 2 H+ <=> Isopentenyl diphosphate + 2 Oxidized ferredoxin + H2O (R05884, EC 1.17.7.4). Catalysed by 4-hydroxy-3-methylbut-2-en-1-yl diphosphate reductase: ispH (RO31_0962).
Step 8: Isopentenyl diphosphate <=> Dimethylallyl diphosphate. Reaction R01123. No gene is listed for this step.

[Reaction sequence 42]
Step 1: L-Glutamine <=> Carbamoyl phosphate. 2 ATP + L-Glutamine + HCO3- + H2O <=> 2 ADP + Orthophosphate + L-Glutamate + Carbamoyl phosphate (R00575, EC 6.3.5.5). Catalysed by carbamoyl-phosphate synthase large subunit: carB (RO31_1962); carbamoyl-phosphate synthase small subunit: carA (RO31_1961).
Step 2: Carbamoyl phosphate <=> N-Carbamoyl-L-aspartate. Carbamoyl phosphate + L-Aspartate <=> Orthophosphate + N-Carbamoyl-L-aspartate (R01397, EC 2.1.3.2). Catalysed by aspartate carbamoyltransferase catalytic subunit: pyrB (RO31_1963).
Step 3: N-Carbamoyl-L-aspartate <=> (S)-Dihydroorotate. (S)-Dihydroorotate + H2O <=> N-Carbamoyl-L-aspartate (R01993, EC 3.5.2.3). Catalysed by dihydroorotase: RO31_1957.
Step 4: (S)-Dihydroorotate <=> Orotate. (S)-Dihydroorotate + Quinone <=> Orotate + Hydroquinone (R01868, EC 1.3.5.2). Catalysed by dihydroorotate dehydrogenase: RO31_1942.
Step 5: Orotate + 5-Phospho-alpha-D-ribose 1-diphosphate <=> Orotidine 5'-phosphate. Orotidine 5'-phosphate + Diphosphate <=> Orotate + 5-Phospho-alpha-D-ribose 1-diphosphate (R01870, EC 2.4.2.10). Catalysed by orotate phosphoribosyltransferase: pyrE (RO31_0492).
Step 6: Orotidine 5'-phosphate <=> UMP. Orotidine 5'-phosphate <=> UMP + CO2 (R00965, EC 4.1.1.23). Catalysed by orotidine-5'-phosphate decarboxylase: pyrF (RO31_1943).

[Reaction sequence 43]
Step 1: L-Aspartate <=> Iminoaspartate. L-Aspartate + Oxygen <=> Iminoaspartate + Hydrogen peroxide (R00481, EC 1.4.3.16). Catalysed by L-aspartate oxidase: nadB (RO31_1724).
Step 2: Iminoaspartate <=> Quinolinate. Quinolinate + 2 H2O + Orthophosphate <=> Iminoaspartate + Glycerone phosphate (R04292, EC 2.5.1.72). Catalysed by quinolinate synthase: nadA (RO31_1726).
Step 3: Quinolinate <=> Nicotinate D-ribonucleotide. Nicotinate D-ribonucleotide + Diphosphate + CO2 <=> Quinolinate + 5-Phospho-alpha-D-ribose 1-diphosphate (R03348, EC 2.4.2.19). Catalysed by nicotinate-nucleotide pyrophosphorylase (carboxylating): nadC (RO31_1725).
Step 4: Nicotinate D-ribonucleotide <=> Deamino-NAD+. ATP + Nicotinate D-ribonucleotide <=> Diphosphate + Deamino-NAD+ (R03005, EC 2.7.7.1). Catalysed by bifunctional NMN adenylyltransferase/nudix hydrolase: RO31_0434.
Step 5: Deamino-NAD+ <=> NAD+. ATP + Deamino-NAD+ + Ammonia <=> AMP + Diphosphate + NAD+ (R00189, EC 6.3.1.5). Catalysed by NAD+ synthase: RO31_1464.

[Reaction sequence 44]
Step 1: L-Valine <=> 3-Methyl-2-oxobutanoic acid. Reaction R01214 (ilvE), as in step 5 of reaction sequence 4.
Step 2: 3-Methyl-2-oxobutanoic acid <=> 2-Dehydropantoate. 5,10-Methylenetetrahydrofolate + 3-Methyl-2-oxobutanoic acid + H2O <=> Tetrahydrofolate + 2-Dehydropantoate (R01226, EC 2.1.2.11). Catalysed by 3-methyl-2-oxobutanoate hydroxymethyltransferase: panB (RO31_1625).
Step 3: 2-Dehydropantoate <=> (R)-Pantoate. (R)-Pantoate + NADP+ <=> 2-Dehydropantoate + NADPH + H+ (R02472, EC 1.1.1.169). Catalysed by 2-dehydropantoate 2-reductase: RO31_1624.
Step 4: New starting compound: L-Aspartate <=> beta-Alanine. L-Aspartate <=> beta-Alanine + CO2 (R00489, EC 4.1.1.11, 4.1.1.15). Catalysed by aspartate 1-decarboxylase: panD (RO31_1627); glutamate decarboxylase: RO31_2047.
Step 5: (R)-Pantoate + beta-Alanine <=> Pantothenate. ATP + (R)-Pantoate + beta-Alanine <=> AMP + Diphosphate + Pantothenate (R02473, EC 6.3.2.1). Catalysed by pantoate--beta-alanine ligase: panC (RO31_1626).

[Reaction sequence 45]
Step 1: Chorismate <=> Prephenate (R01715, EC 5.4.99.5). Catalysed by chorismate mutase: RO31_1947; chorismate mutase: aroH (RO31_0963).
Step 2: Prephenate <=> Phenylpyruvate. Prephenate <=> Phenylpyruvate + H2O + CO2 (R01373, EC 4.2.1.51, 4.2.1.91). Catalysed by cyclohexadienyl dehydratase: RO31_0314; prephenate dehydratase: pheA (RO31_0659).
Step 3: Phenylpyruvate <=> L-Phenylalanine. L-Phenylalanine + 2-Oxoglutarate <=> Phenylpyruvate + L-Glutamate (R00694, EC 2.6.1.1). Catalysed by aspartate aminotransferase: RO31_1019, RO31_1354.

[Reaction sequence 46 (genes listed for only part of it)]
Step 1: L-Glutamate <=> 4-Aminobutanoate. L-Glutamate <=> 4-Aminobutanoate + CO2 (R00261, EC 4.1.1.15). Catalysed by glutamate decarboxylase: RO31_2047.
Step 2: 4-Aminobutanoate <=> Succinate semialdehyde. Reaction R01648 or R10178. No gene is listed for this step.
Step 3: Succinate semialdehyde <=> Succinate. Succinate semialdehyde + NAD+ + H2O <=> Succinate + NADH + H+ (R00713, EC 1.2.1.16). Catalysed by succinate-semialdehyde dehydrogenase / glutarate-semialdehyde dehydrogenase: RO31_2086. Alternatively: Succinate semialdehyde + NADP+ + H2O <=> Succinate + NADPH + H+ (R00714, EC 1.2.1.16, 1.2.1.79). Catalysed by succinate-semialdehyde dehydrogenase / glutarate-semialdehyde dehydrogenase: RO31_2086.

[Reaction sequence 47 (genes listed for only part of it)]
Step 1: L-Arginine <=> Agmatine. L-Arginine <=> Agmatine + CO2 (R00566, EC 4.1.1.19). Catalysed by arginine decarboxylase: RO31_0487.
Step 2: Agmatine <=> Putrescine. Reaction R01157. No gene is listed for this step.
Step 3: New starting compound: S-Adenosyl-L-methionine <=> S-Adenosylmethioninamine. S-Adenosyl-L-methionine + H+ <=> S-Adenosylmethioninamine + CO2 (R00178, EC 4.1.1.50). Catalysed by S-adenosylmethionine decarboxylase: speD (RO31_0485).
Step 4: S-Adenosylmethioninamine + Putrescine <=> Spermidine. S-Adenosylmethioninamine + Putrescine <=> 5'-Methylthioadenosine + Spermidine (R01920, EC 2.5.1.16). Catalysed by spermidine synthase: speE (RO31_0486).

[Reaction sequence 48 (genes listed for only part of it)]
Step 1: Tetrahydrofolate <=> 5,10-Methylenetetrahydrofolate. 5,10-Methylenetetrahydrofolate + Glycine + H2O <=> Tetrahydrofolate + L-Serine (R00945, EC 2.1.2.1). Catalysed by glycine hydroxymethyltransferase: glyA (RO31_1447).
Step 2: 5,10-Methylenetetrahydrofolate <=> 5,10-Methenyltetrahydrofolate. 5,10-Methylenetetrahydrofolate + NADP+ <=> 5,10-Methenyltetrahydrofolate + NADPH (R01220, EC 1.5.1.5). Catalysed by methylenetetrahydrofolate dehydrogenase (NADP+) / methenyltetrahydrofolate cyclohydrolase: folD (RO31_1028).
Step 3: 5,10-Methenyltetrahydrofolate <=> 10-Formyltetrahydrofolate. 5,10-Methenyltetrahydrofolate + H2O <=> 10-Formyltetrahydrofolate + H+ (R01655, EC 3.5.4.9). Catalysed by methylenetetrahydrofolate dehydrogenase (NADP+) / methenyltetrahydrofolate cyclohydrolase: folD.
Step 4: 10-Formyltetrahydrofolate <=> Tetrahydrofolate. Reaction R00943. No gene is listed for this step.

[Reaction sequence 49 (genes listed for only part of it)]
Step 1: Dimethylallyl diphosphate + Isopentenyl diphosphate <=> Geranyl diphosphate. Dimethylallyl diphosphate + Isopentenyl diphosphate <=> Diphosphate + Geranyl diphosphate (R01658, EC 2.5.1.1). Catalysed by farnesyl diphosphate synthase: ispA (RO31_1836).
Step 2: Geranyl diphosphate + Isopentenyl diphosphate <=> trans,trans-Farnesyl diphosphate. Geranyl diphosphate + Isopentenyl diphosphate <=> Diphosphate + trans,trans-Farnesyl diphosphate (R02003, EC 2.5.1.10). Catalysed by farnesyl diphosphate synthase: ispA.
Step 3: trans,trans-Farnesyl diphosphate + Isopentenyl diphosphate <=> Geranylgeranyl diphosphate. Reaction R02061. No gene is listed for this step.

[Reaction sequence 50 (genes listed for only part of it)]
Step 1: D-Glucose 1-phosphate <=> dTDP-glucose. dTTP + D-Glucose 1-phosphate <=> Diphosphate + dTDP-glucose (R02328, EC 2.7.7.24). Catalysed by glucose-1-phosphate thymidylyltransferase: rfbA (RO31_1706).
Step 2: dTDP-glucose <=> dTDP-4-oxo-6-deoxy-D-glucose. dTDP-glucose <=> dTDP-4-oxo-6-deoxy-D-glucose + H2O (R06513, EC 4.2.1.46). Catalysed by dTDP-glucose 4,6-dehydratase: rfbB (RO31_1703).
Step 3: dTDP-4-oxo-6-deoxy-D-glucose <=> dTDP-4-dehydro-beta-L-rhamnose. Reaction R06514. No gene is listed for this step.
Step 4: dTDP-4-dehydro-beta-L-rhamnose <=> dTDP-L-rhamnose. Reaction R02777. No gene is listed for this step.

[Further reactions]
- 3-Oxo-OPC8-CoA <=> OPC6-CoA. OPC6-CoA + Acetyl-CoA <=> CoA + 3-Oxo-OPC8-CoA (R07891, EC 2.3.1.16). Catalysed by acetyl-CoA acyltransferase: RO31_1795.
- 3-Oxo-OPC6-CoA <=> OPC4-CoA. OPC4-CoA + Acetyl-CoA <=> CoA + 3-Oxo-OPC6-CoA (R07895, EC 2.3.1.16). Catalysed by acetyl-CoA acyltransferase: RO31_1795.
- 3-Oxo-OPC4-CoA <=> (+)-7-Isojasmonic acid CoA. (+)-7-Isojasmonic acid CoA + Acetyl-CoA <=> CoA + 3-Oxo-OPC4-CoA (R07899, EC 2.3.1.16). Catalysed by acetyl-CoA acyltransferase: RO31_1795.
- Pyruvate <=> Phosphoenolpyruvate. ATP + Pyruvate + Orthophosphate <=> AMP + Phosphoenolpyruvate + Diphosphate (R00206, EC 2.7.9.1). Catalysed by pyruvate, orthophosphate dikinase: RO31_0285, RO31_0286.
- 2-Oxoglutarate <=> L-Glutamate. L-Glutamate + NADP+ + H2O <=> 2-Oxoglutarate + Ammonia + NADPH + H+ (R00248, EC 1.4.1.4). Catalysed by glutamate dehydrogenase (NADP+): gdh (RO31_0428).
- D-Erythrose 4-phosphate + Glycerone phosphate <=> Sedoheptulose 1,7-bisphosphate. Sedoheptulose 1,7-bisphosphate <=> Glycerone phosphate + D-Erythrose 4-phosphate (R01829, EC 4.1.2.13). Catalysed by fructose-bisphosphate aldolase, class II: fba.
- L-Methionine <=> S-Adenosyl-L-methionine. Orthophosphate + Diphosphate + S-Adenosyl-L-methionine <=> ATP + L-Methionine + H2O (R00177, EC 2.5.1.6). Catalysed by S-adenosylmethionine synthetase: metK (RO31_0172).
- 5'-Methylthioadenosine <=> 5-Methylthio-D-ribose. 5'-Methylthioadenosine + H2O <=> Adenine + 5-Methylthio-D-ribose (R01401, EC 3.2.2.9). Catalysed by adenosylhomocysteine/aminodeoxyfutalosine nucleosidase: mtnN (RO31_0445).
- 5'-Methylthioadenosine <=> S-Methyl-5-thio-D-ribose 1-phosphate. 5'-Methylthioadenosine + Orthophosphate <=> Adenine + S-Methyl-5-thio-D-ribose 1-phosphate (R01402, EC 2.4.2.28). Catalysed by purine-nucleoside/S-methyl-5'-thioadenosine phosphorylase / adenosine deaminase: RO31_0696.
- 5-Oxopentanoate <=> Glutarate. 5-Oxopentanoate + NAD+ + H2O <=> Glutarate + NADH + H+ (R02401, EC 1.2.1.20). Catalysed by succinate-semialdehyde dehydrogenase / glutarate-semialdehyde dehydrogenase: RO31_2086.
- L-2-Aminoadipate 6-semialdehyde <=> L-2-Aminoadipate (R13037). Catalysed by L-aminoadipate-semialdehyde dehydrogenase: RO31_0629.
- D-Glycerate <=> 2-Phospho-D-glycerate. D-Glycerate + ATP <=> 2-Phospho-D-glycerate + ADP (R08572, EC 2.7.1.165). Catalysed by glycerate 2-kinase: RO31_0886.
- alpha-D-Glucose 6-phosphate <=> beta-D-Glucose 6-phosphate (R02739, EC 5.3.1.9). Catalysed by glucose-6-phosphate isomerase: pgi.
- 2-Phosphoglycolate <=> Glycolate. 2-Phosphoglycolate + H2O <=> Glycolate + Orthophosphate (R01334, EC 3.1.3.18). Catalysed by phosphoglycolate phosphatase: RO31_0555.
- Glycolate + Oxygen <=> Glyoxylate + Hydrogen peroxide (R00475, EC 1.1.3.15). Catalysed by glycolate dehydrogenase FAD-linked subunit: RO31_0587, RO31_1351.
- Uridine <=> alpha-D-Ribose 1-phosphate. Uridine + Orthophosphate <=> Uracil + alpha-D-Ribose 1-phosphate (R01876, EC 2.4.2.3). Catalysed by uridine phosphorylase: RO31_1548.
- Guanosine <=> alpha-D-Ribose 1-phosphate. Guanosine + Orthophosphate <=> Guanine + alpha-D-Ribose 1-phosphate (R02147, EC 2.4.2.1). Catalysed by purine-nucleoside phosphorylase: deoD (RO31_0880); purine-nucleoside/S-methyl-5'-thioadenosine phosphorylase / adenosine deaminase: RO31_0696.
- Demethylmenaquinol <=> Menaquinol. Demethylmenaquinol + S-Adenosyl-L-methionine <=> Menaquinol + S-Adenosyl-L-homocysteine (R09736, EC 2.1.1.163). Catalysed by demethylmenaquinone methyltransferase / 2-methoxy-6-polyprenyl-1,4-benzoquinol methylase: ubiE.
- meso-2,6-Diaminoheptanedioate <=> L-Lysine. meso-2,6-Diaminoheptanedioate <=> L-Lysine + CO2 (R00451, EC 4.1.1.20). Catalysed by diaminopimelate decarboxylase: RO31_1785.
- 3-Oxoadipyl-CoA <=> Succinyl-CoA. Succinyl-CoA + Acetyl-CoA <=> CoA + 3-Oxoadipyl-CoA (R00829, EC 2.3.1.16). Catalysed by acetyl-CoA acyltransferase: RO31_1795.
- Coproporphyrin III <=> Fe-coproporphyrin III. Fe-coproporphyrin III + 2 H+ <=> Coproporphyrin III + Fe2+ (R11329, EC 4.99.1.9). Catalysed by protoporphyrin/coproporphyrin ferrochelatase: hemH.
- (Z)-But-2-ene-1,2,3-tricarboxylate <=> (2S,3R)-3-Hydroxybutane-1,2,3-tricarboxylate. (2S,3R)-3-Hydroxybutane-1,2,3-tricarboxylate <=> (Z)-But-2-ene-1,2,3-tricarboxylate + H2O (R04425, EC 4.2.1.99). Catalysed by aconitate hydratase A / 2-methylisocitrate dehydratase: acnA.
- L-Leucine <=> 4-Methyl-2-oxopentanoate. L-Leucine + 2-Oxoglutarate <=> 4-Methyl-2-oxopentanoate + L-Glutamate (R01090, EC 2.6.1.42). Catalysed by branched-chain amino acid aminotransferase: ilvE.
- Oxaloacetate <=> L-Aspartate. L-Aspartate + 2-Oxoglutarate <=> Oxaloacetate + L-Glutamate (R00355, EC 2.6.1.1). Catalysed by aspartate aminotransferase: RO31_1019, RO31_1354.
- Anthraniloyl-CoA <=> 2-Methylquinolin-4-ol. Anthraniloyl-CoA + 2 Malonyl-CoA <=> 2-Methylquinolin-4-ol + 3 CO2 + 3 CoA (R12049, EC 2.3.1.-). Catalysed by acyl carrier protein: acpP (RO31_1609).
- Indoleglycerol phosphate <=> Indole. Indoleglycerol phosphate <=> Indole + D-Glyceraldehyde 3-phosphate (R02340, EC 4.2.1.20). Catalysed by tryptophan synthase alpha chain: trpA; tryptophan synthase beta chain: trpB.

This pathway is Metabolic pathways - Francisella tularensis subsp. tularensis SCHU S4 NR-28534.
KEGG pathway ftq01100
